One subsystem of oxidative_stress_state (tracykuper/mimics), a genome-scale metabolic model of Pseudomonas aeruginosa UCBPP-PA14: 10 reactions and 2 genes.

- CDP-pa160161 + Glycerol-3-phosphate -> pgp160161 + CMP + H+ in the default. Phosphatidylglycerol synthase (n-C16:0 16:1) (EC 2.7.8.5), encoded by pgsA or pgsA. *PY 04/15/14 Added for the biomass production of clpn170cyc. Taken from Burk. Genes are orthologs from Burk.
- pgp160161 + H2O -> pg160161 + Phosphate in the default. phosphatidylglycerol phosphate phosphatase (n-C16:0 16:1) (EC 3.1.3.27), encoded by pgpA. *PY 04/15/14 Added for the biomass production of clpn170cyc. Taken from Burk. Gene is ortholog from Burk.
- pg160161 + S-Adenosyl-L-methionine -> pg170cyc + H+ in the default. S-Adenosylmethionine decarboxylase proenzyme (PG170cyc) (EC 4.1.1.50), no gene assigned. *PY 04/15/14 Added for the biomass production of PG170cyc. Taken from Burk. The following is the comment from Burk: IR10558 in iKF used BCAM2082 but assignment is dubious so kept unassigned here
- CDP-pa180181 + Glycerol-3-phosphate -> pgp180181 + CMP + H+ in the default. Phosphatidylglycerol synthase (n-C18:0 18:1) (EC 2.7.8.5), encoded by pgsA or pgsA. *PY 04/15/14 Added for the biomass production of clpn190cyc. Taken from Burk. Genes are orthologs from Burk.
- pgp180181 + H2O -> pg180181 + Phosphate in the default. phosphatidylglycerol phosphate phosphatase (n-C18:0 18:1) (EC 3.1.3.27), encoded by pgpA. *PY 04/15/14 Added for the biomass production of clpn190cyc. Taken from Burk. Gene is ortholog from Burk.
- pg180181 + S-Adenosyl-L-methionine -> pg190cyc + H+ in the default. S-Adenosylmethionine decarboxylase proenzyme (PG190cyc) (EC 4.1.1.50), no gene assigned. *PY 04/15/14 Added for the biomass production of PG190cyc. Taken from Burk. The following is the comment from Burk: IR10569 in iKF used BCAM2082 but assignment is dubious so kept unassigned here
- 2 clpn180181 + S-Adenosyl-L-methionine -> clpn190cyc + 2 H+ in the default. Cyclopropanation Cardiolipin(n-C19:0cyc) (EC 4.1.1.50), no gene assigned. *PY 04/15/14 Added for the biomass production of clpn190cyc. Taken from Burk. The following is the comment from Burk: IR10573 in iKF used BCAM2082 but assignment is dubious so kept unassigned here.
- 2 clpn160161 + S-Adenosyl-L-methionine -> clpn170cyc + 2 H+ in the default. S-adenosylmethionine decarboxylase proenzyme (EC 4.1.1.50), no gene assigned. *PY 04/15/14 Added for the biomass production of clpn170cyc. Taken from Burk. The following is the comment from Burk: IR10563 in iKF used BCAM2082 but assignment is dubious so kept unassigned here.
- pe160161 + S-Adenosyl-L-methionine -> pe170cyc + H+ in the default. S-Adenosylmethionine decarboxylase proenzyme (PE170cyc) (EC 4.1.1.50), no gene assigned. *PY 04/15/14 Added for the biomass production of PE170cyc. Taken from Burk. The following is the comment from Burk: IR10561 in iKF used BCAM2082 but assignment is dubious so kept unassigned here
- pe180181 + S-Adenosyl-L-methionine -> pe190cyc + H+ in the default. S-Adenosylmethionine decarboxylase proenzyme (PE190cyc) (EC 4.1.1.50), no gene assigned. *PY 04/15/14 Added for the biomass production of PE190cyc. Taken from Burk. The following is the comment from Burk: IR10572 in iKF used BCAM2082 but assignment is dubious so kept unassigned here

Subsystem: Glycerolipid synthesis